# Cardiolipin Biosynthesis CL(i-12:0/a-17:0/i-21:0/a-25:0)[rac] (SMP0420372)

Organism: Mus musculus
Category: Metabolite Pathway / Metabolic

## Summary
Cardiolipin (CL) is an important component of the inner mitochondrial membrane where it constitutes about 20% of the total lipid composition. It is essential for the optimal function of numerous enzymes that are involved in mitochondrial energy metabolism (Wikipedia). Cardiolipin biosynthesis occurs mainly in the mitochondria, but there also exists an alternative synthesis route for CDP-diacylglycerol that takes place in the endoplasmic reticulum. This second route may supplement this pathway. All membrane-localized enzymes are coloured dark green in the image. First, dihydroxyacetone phosphate (or glycerone phosphate) from glycolysis is used by the cytosolic enzyme glycerol-3-phosphate dehydrogenase [NAD(+)] to synthesize sn-glycerol 3-phosphate. Second, the mitochondrial outer membrane enzyme glycerol-3-phosphate acyltransferase esterifies an acyl-group to the sn-1 position of sn-glycerol 3-phosphate to form 1-acyl-sn-glycerol 3-phosphate (lysophosphatidic acid or LPA). Third, the enzyme 1-acyl-sn-glycerol-3-phosphate acyltransferase converts LPA into phosphatidic acid (PA or 1,2-diacyl-sn-glycerol 3-phosphate) by esterifying an acyl-group to the sn-2 position of the glycerol backbone. PA is then transferred to the inner mitochondrial membrane to continue cardiolipin synthesis. Fourth, magnesium-dependent phosphatidate cytidylyltransferase catalyzes the conversion of PA into CDP-diacylglycerol. Fifth, CDP-diacylglycerol--glycerol-3-phosphate 3-phosphatidyltransferase synthesizes phosphatidylglycerophosphate (PGP). Sixth, phosphatidylglycerophosphatase and protein-tyrosine phosphatase dephosphorylates PGP to form phosphatidylglycerol (PG). Last, cardiolipin synthase catalyzes the synthesis of cardiolipin by transferring a phosphatidyl group from a second CDP-diacylglycerol to PG. It requires a divalent metal cation cofactor.

## References
PMID 3027100, PMID 3755721, PMID 3015943, PMID 1721057, PMID 16682971, PMID 16141072